Tryptophan metabolism in Streptococcus agalactiae GB00865
Subsystem of AGORA2 Streptococcus agalactiae GB00865, a genome-scale metabolic model of Streptococcus agalactiae GB00865, version 2.01. It holds 6 reactions and 6 genes.

- 5-hydroxy-L-tryptophan + H+ -> CO2 + Serotonin in the cytosol. 5-Hydroxy-L-Tryptophan Decarboxy-Lyase (EC 4.1.1.28), encoded by SAG0341_RS114045 or WP_000019267.1.
- 5-hydroxykynurenine + H+ -> 5-Hydroxykynurenamine + CO2 in the cytosol. 5-Hydroxykynurenamine Decarboxy-Lyase (EC 4.1.1.28), encoded by SAG0341_RS114045 or WP_000019267.1.
- 2 Acetyl-CoA <-> Acetoacetyl-CoA + CoA in the cytosol. Acetyl Coenzyme A C-Acetyltransferase (EC 2.3.1.9), encoded by SAG0341_RS118565 or (WP_000796107.1 or SAG0341_RS118565).
- 5-(beta-Formylethyl)-4,6-dihydroxypicolinate + H2O + NADP+ <-> 5-(beta-Carboxyethyl)-4,6-dihydroxypicolinate + 2 H+ + NADPH in the cytosol. 5-(2-Formylethyl)-4,6-dihydroxypicolinate: NADP+ Oxidoreductase, encoded by WP_000542446.1 or SAG0341_RS119025.
- 5-(beta-Formylethyl)-4,6-dihydroxypicolinate + H2O + NAD+ <-> 5-(beta-Carboxyethyl)-4,6-dihydroxypicolinate + 2 H+ + NADH in the cytosol. 5-(2-Formylethyl)-4,6-dihydroxypicolinate: NAD+ Oxidoreductase, encoded by WP_000542446.1 or SAG0341_RS119025.
- H+ + L-tryptophan -> CO2 + Tryptamine in the cytosol. L-Tryptophan Decarboxy-Lyase (EC 4.1.1.28), encoded by WP_000019267.1 or SAG0341_RS114045.